Cardiolipin Biosynthesis CL(18:1(11Z)/20:4(5Z,8Z,11Z,14Z)/22:5(7Z,10Z,13Z,16Z,19Z)/18:1(9Z)) (SMP0028749, PW029626)

Organism: Homo sapiens
Category: Metabolic

Description
Cardiolipin (CL) is an important component of the inner mitochondrial membrane where it constitutes about 20% of the total lipid composition. It is essential for the optimal function of numerous enzymes that are involved in mitochondrial energy metabolism. (Wikipedia) Cardiolipin biosynthesis occurs mainly in the mitochondria, but there also exists an alternative synthesis route for CDP-diacylglycerol that takes place in the endoplasmic reticulum. This second route may supplement this pathway. All membrane-localized enzymes are coloured dark green in the image. First, dihydroxyacetone phosphate (or glycerone phosphate) from glycolysis is used by the cytosolic enzyme glycerol-3-phosphate dehydrogenase [NAD(+)] to synthesize sn-glycerol 3-phosphate. Second, the mitochondrial outer membrane enzyme glycerol-3-phosphate acyltransferase esterifies an acyl-group to the sn-1 position of sn-glycerol 3-phosphate to form 1-acyl-sn-glycerol 3-phosphate (lysophosphatidic acid or LPA). Third, the enzyme 1-acyl-sn-glycerol-3-phosphate acyltransferase converts LPA into phosphatidic acid (PA or 1,2-diacyl-sn-glycerol 3-phosphate) by esterifying an acyl-group to the sn-2 position of the glycerol backbone. PA is then transferred to the inner mitochondrial membrane to continue cardiolipin synthesis. Fourth, magnesium-dependent phosphatidate cytidylyltransferase catalyzes the conversion of PA into CDP-diacylglycerol. Fifth, CDP-diacylglycerol--glycerol-3-phosphate 3-phosphatidyltransferase synthesizes phosphatidylglycerophosphate (PGP). Sixth, phosphatidylglycerophosphatase and protein-tyrosine phosphatase dephosphorylates PGP to form phosphatidylglycerol (PG). Last, cardiolipin synthase catalyzes the synthesis of cardiolipin by transferring a phosphatidyl group from a second CDP-diacylglycerol to PG. It requires a divalent metal cation cofactor.

Reactions and transport
1. NADH + Dihydroxyacetone phosphate + Hydrogen Ion => NAD + Glycerol 3-phosphate; catalysed by Glycerol-3-phosphate dehydrogenase [NAD(+)], cytoplasmic (GPD1)
2. Glycerol 3-phosphate + cis-Vaccenoyl-CoA => Coenzyme A + LPA(18:1(11Z)/0:0); catalysed by Glycerol-3-phosphate acyltransferase 1, mitochondrial (GPAM)
3. Arachidonyl-CoA + LPA(18:1(11Z)/0:0) => Coenzyme A + PA(18:1(11Z)/20:4(5Z,8Z,11Z,14Z)); catalysed by 1-acyl-sn-glycerol-3-phosphate acyltransferase epsilon (AGPAT5)
4. Cytidine triphosphate + PA(18:1(11Z)/20:4(5Z,8Z,11Z,14Z)) => CDP-DG(18:1(11Z)/20:4(5Z,8Z,11Z,14Z)) + Pyrophosphate; catalysed by Phosphatidate cytidylyltransferase 2 (CDS2); EC 2.7.7.41
5. CDP-DG(18:1(11Z)/20:4(5Z,8Z,11Z,14Z)) + Glycerol 3-phosphate => Cytidine monophosphate + PGP(18:1(11Z)/20:4(5Z,8Z,11Z,14Z)); catalysed by CDP-diacylglycerol--glycerol-3-phosphate 3-phosphatidyltransferase, mitochondrial (PGS1); EC 2.7.8.5
6. Water + PGP(18:1(11Z)/20:4(5Z,8Z,11Z,14Z)) => PG(18:1(11Z)/20:4(5Z,8Z,11Z,14Z)) + Phosphate; catalysed by Phosphatidylglycerophosphatase and protein-tyrosine phosphatase 1 (PTPMT1)
7. PG(18:1(11Z)/20:4(5Z,8Z,11Z,14Z)) + CDP-DG(22:5(7Z,10Z,13Z,16Z,19Z)/18:1(9Z)) => Cytidine monophosphate + CL(18:1(11Z)/20:4(5Z,8Z,11Z,14Z)/22:5(7Z,10Z,13Z,16Z,19Z)/18:1(9Z)); catalysed by Cardiolipin synthase (CRLS1)

Linked pathways
Glycolysis via Dihydroxyacetone phosphate

Proteins
Phosphatidate cytidylyltransferase 2 (CDS2, O95674); Cardiolipin synthase (CRLS1, Q9UJA2); CDP-diacylglycerol--glycerol-3-phosphate 3-phosphatidyltransferase, mitochondrial (PGS1, Q32NB8); Glycerol-3-phosphate acyltransferase 1, mitochondrial (GPAM, Q9HCL2); Glycerol-3-phosphate dehydrogenase [NAD(+)], cytoplasmic (GPD1, P21695); Phosphatidylglycerophosphatase and protein-tyrosine phosphatase 1 (PTPMT1, Q8WUK0); 1-acyl-sn-glycerol-3-phosphate acyltransferase epsilon (AGPAT5, Q9NUQ2)

Metabolites
Arachidonyl-CoA; CDP-DG(18:1(11Z)/20:4(5Z,8Z,11Z,14Z)); CDP-DG(22:5(7Z,10Z,13Z,16Z,19Z)/18:1(9Z)); CL(18:1(11Z)/20:4(5Z,8Z,11Z,14Z)/22:5(7Z,10Z,13Z,16Z,19Z)/18:1(9Z)); Coenzyme A; Cytidine monophosphate; Cytidine triphosphate; Dihydroxyacetone phosphate; Glycerol 3-phosphate; Hydrogen Ion; LPA(18:1(11Z)/0:0); NAD; NADH; PA(18:1(11Z)/20:4(5Z,8Z,11Z,14Z)); PG(18:1(11Z)/20:4(5Z,8Z,11Z,14Z)); PGP(18:1(11Z)/20:4(5Z,8Z,11Z,14Z)); Phosphate; Pyrophosphate; Water; cis-Vaccenoyl-CoA

References
PMID 16678169, PMID 21173190, PMID 22409430, PMID 18238778, PMID 16460752, PMID 24549054, PMID 7772607, PMID 14702039, PMID 17974005